# Metabolic pathways - Pseudomonas alvandae SWRI17 (part 3 of 10)
KEGG pathway palv01100
Organism: Pseudomonas alvandae SWRI17 (Prokaryotes > Bacteria > other Gammaproteobacteria > Pseudomonas)
Genes are placed on KEGG's reference pathway by orthology. The organism may not use every step.

[Leucine degradation, leucine => acetoacetate + acetyl-CoA (module M00036, complete in this genome)]
6. 3-Methylcrotonyl-CoA <=> 3-Methylglutaconyl-CoA. ATP + 3-Methylcrotonyl-CoA + HCO3- <=> ADP + Orthophosphate + 3-Methylglutaconyl-CoA (R04138, EC 6.4.1.4). Catalysed by 3-methylcrotonyl-CoA carboxylase alpha subunit: KSS97_10680; 3-methylcrotonyl-CoA carboxylase beta subunit: KSS97_10690.
7. 3-Methylglutaconyl-CoA <=> (S)-3-Hydroxy-3-methylglutaryl-CoA. (S)-3-Hydroxy-3-methylglutaryl-CoA <=> 3-Methylglutaconyl-CoA + H2O (R02085, EC 4.2.1.18). Catalysed by methylglutaconyl-CoA hydratase: KSS97_10685.
8. (S)-3-Hydroxy-3-methylglutaryl-CoA <=> Acetoacetate. (S)-3-Hydroxy-3-methylglutaryl-CoA <=> Acetyl-CoA + Acetoacetate (R01360, EC 4.1.3.4). Catalysed by hydroxymethylglutaryl-CoA lyase: KSS97_10710, KSS97_19110.

[Ubiquinone biosynthesis, prokaryotes, chorismate (+ polyprenyl-PP) => ubiquinol (module M00117, complete in this genome)]
1. Chorismate <=> 4-Hydroxybenzoate. 4-Hydroxybenzoate + Pyruvate <=> Chorismate (R01302, EC 4.1.3.40). Catalysed by chorismate lyase: KSS97_00420.
2. 4-Hydroxybenzoate + all-trans-Polyprenyl diphosphate <=> 4-Hydroxy-3-polyprenylbenzoate. all-trans-Polyprenyl diphosphate + 4-Hydroxybenzoate <=> 4-Hydroxy-3-polyprenylbenzoate + Diphosphate (R05000, EC 2.5.1.39). Catalysed by 4-hydroxybenzoate polyprenyltransferase: ubiA (KSS97_00425).
3. 4-Hydroxy-3-polyprenylbenzoate <=> 2-Polyprenylphenol. 2-Polyprenylphenol + CO2 <=> 4-Hydroxy-3-polyprenylbenzoate (R04985, EC 4.1.1.98). Catalysed by 4-hydroxy-3-polyprenylbenzoate decarboxylase: ubiD (KSS97_28010); flavin prenyltransferase: ubiX (KSS97_25490).
4. 2-Polyprenylphenol <=> 2-Polyprenyl-6-hydroxyphenol. 2-Polyprenylphenol + NADPH + H+ + Oxygen <=> 2-Polyprenyl-6-hydroxyphenol + NADP+ + H2O (R08768, EC 1.14.13.240). Catalysed by 2-polyprenylphenol 6-hydroxylase: KSS97_27915.
5. 2-Polyprenyl-6-hydroxyphenol <=> 2-Polyprenyl-6-methoxyphenol. 2-Polyprenyl-6-hydroxyphenol + S-Adenosyl-L-methionine <=> 2-Polyprenyl-6-methoxyphenol + S-Adenosyl-L-homocysteine (R08769, EC 2.1.1.222). Catalysed by 2-polyprenyl-6-hydroxyphenyl methylase / 3-demethylubiquinone-9 3-methyltransferase: ubiG (KSS97_20775).
6. 2-Polyprenyl-6-methoxyphenol <=> 2-Methoxy-6-all-trans-polyprenyl-1,4-benzoquinol. 2-Polyprenyl-6-methoxyphenol + Oxygen <=> 2-Methoxy-6-all-trans-polyprenyl-1,4-benzoquinol + H2O (R12658, EC 1.14.13.-). Catalysed by 2-octaprenyl-6-methoxyphenol hydroxylase: ubiH (KSS97_27920).
7. 2-Methoxy-6-all-trans-polyprenyl-1,4-benzoquinol <=> 5-Methoxy-2-methyl-3-(all-trans-polyprenyl)benzene-1,4-diol. S-Adenosyl-L-methionine + 2-Methoxy-6-all-trans-polyprenyl-1,4-benzoquinol <=> S-Adenosyl-L-homocysteine + 5-Methoxy-2-methyl-3-(all-trans-polyprenyl)benzene-1,4-diol (R09737, EC 2.1.1.201). Catalysed by demethylmenaquinone methyltransferase / 2-methoxy-6-polyprenyl-1,4-benzoquinol methylase: ubiE (KSS97_03060).
8. 5-Methoxy-2-methyl-3-(all-trans-polyprenyl)benzene-1,4-diol <=> 3-Demethylubiquinol. 5-Methoxy-2-methyl-3-(all-trans-polyprenyl)benzene-1,4-diol + Reduced acceptor + Oxygen <=> 3-Demethylubiquinol + Acceptor + H2O (R12067, EC 1.14.99.60). Catalysed by 3-demethoxyubiquinol 3-hydroxylase: coq7 (KSS97_26300).
9. 3-Demethylubiquinol <=> Ubiquinol. S-Adenosyl-L-methionine + 3-Demethylubiquinol <=> S-Adenosyl-L-homocysteine + Ubiquinol (R12657, EC 2.1.1.64). Catalysed by 2-polyprenyl-6-hydroxyphenyl methylase / 3-demethylubiquinone-9 3-methyltransferase: ubiG.

[Lysine degradation, bacteria, L-lysine => glutarate => succinate/acetyl-CoA (module M00957, complete in this genome)]
1. L-Lysine <=> 5-Aminopentanamide. L-Lysine + Oxygen <=> 5-Aminopentanamide + CO2 + H2O (R00449, EC 1.13.12.2). Catalysed by lysine 2-monooxygenase: KSS97_26550.
2. 5-Aminopentanamide <=> 5-Aminopentanoate. 5-Aminopentanamide + H2O <=> 5-Aminopentanoate + Ammonia (R02273, EC 3.5.1.30). Catalysed by 5-aminopentanamidase: KSS97_26555.
3. 5-Aminopentanoate <=> 5-Oxopentanoate. 5-Aminopentanoate + 2-Oxoglutarate <=> 5-Oxopentanoate + L-Glutamate (R02274, EC 2.6.1.48). Catalysed by 4-aminobutyrate aminotransferase / (S)-3-amino-2-methylpropionate transaminase / 5-aminovalerate transaminase: gabT (KSS97_15165); 5-aminovalerate/4-aminobutyrate aminotransferase: gabT (KSS97_01830).
4. 5-Oxopentanoate <=> Glutarate. 5-Oxopentanoate + NAD+ + H2O <=> Glutarate + NADH + H+ (R02401, EC 1.2.1.20). Catalysed by succinate-semialdehyde dehydrogenase / glutarate-semialdehyde dehydrogenase: gabD (KSS97_01825), KSS97_12730, KSS97_15895, KSS97_17065, KSS97_17975.
5. Glutarate + 2-Oxoglutarate <=> (S)-2-Hydroxyglutarate + Succinate. Reaction R12216. No gene is listed for this step.
6. (S)-2-Hydroxyglutarate <=> 2-Oxoglutarate. Reaction R12217. No gene is listed for this step.
7. From the product of step 4: Glutarate <=> Glutaryl-CoA. Glutarate + Succinyl-CoA <=> Glutaryl-CoA + Succinate (R13035, EC 2.8.3.-). Catalysed by glutaryl-CoA transferase: KSS97_01690.
8. Glutaryl-CoA <=> Crotonoyl-CoA. Glutaryl-CoA + Electron-transferring flavoprotein <=> Crotonoyl-CoA + Reduced electron-transferring flavoprotein + CO2 (R02488, EC 1.3.8.6). Catalysed by glutaryl-CoA dehydrogenase: KSS97_01685.
9. Crotonoyl-CoA <=> (S)-3-Hydroxybutanoyl-CoA. Reaction R03026 (KSS97_14835, KSS97_09280, fadB), as in step 26 of module M00087.
10. (S)-3-Hydroxybutanoyl-CoA <=> Acetoacetyl-CoA. Reaction R01975 (KSS97_09280, fadB), as in step 27 of module M00087.
11. Acetoacetyl-CoA <=> Acetyl-CoA. Reaction R00238 (KSS97_04400, KSS97_09275, KSS97_10970, KSS97_14825, fadA, KSS97_20850), as in step 28 of module M00087.

[Methylcitrate cycle (module M00982, complete in this genome)]
1. Oxaloacetate + Propanoyl-CoA <=> 2-Methylcitrate. 2-Methylcitrate + CoA <=> Propanoyl-CoA + Oxaloacetate + H2O (R00931, EC 2.3.3.5). Catalysed by 2-methylcitrate synthase: prpC.
2. 2-Methylcitrate <=> 2-Methyl-trans-aconitate. 2-Methylcitrate <=> 2-Methyl-trans-aconitate + H2O (R11263, EC 4.2.1.117). Catalysed by 2-methylcitrate dehydratase (2-methyl-trans-aconitate forming): acnD (KSS97_09500).
3. 2-Methyl-trans-aconitate <=> (Z)-But-2-ene-1,2,3-tricarboxylate (R11264, EC 5.3.3.-). Catalysed by 2-methylaconitate isomerase: prpF (KSS97_09505).
Alternative to steps 2-3: 2-Methylcitrate <=> (Z)-But-2-ene-1,2,3-tricarboxylate. 2-Methylcitrate <=> (Z)-But-2-ene-1,2,3-tricarboxylate + H2O (R04424, EC 4.2.1.79). Catalysed by 2-methylcitrate dehydratase: KSS97_16970.
4. (Z)-But-2-ene-1,2,3-tricarboxylate <=> (2S,3R)-3-Hydroxybutane-1,2,3-tricarboxylate. (2S,3R)-3-Hydroxybutane-1,2,3-tricarboxylate <=> (Z)-But-2-ene-1,2,3-tricarboxylate + H2O (R04425, EC 4.2.1.99). Catalysed by aconitate hydratase 2 / 2-methylisocitrate dehydratase: acnB; aconitate hydratase A / 2-methylisocitrate dehydratase: acnA.
5. (2S,3R)-3-Hydroxybutane-1,2,3-tricarboxylate <=> Succinate. (2S,3R)-3-Hydroxybutane-1,2,3-tricarboxylate <=> Pyruvate + Succinate (R00409, EC 4.1.3.30). Catalysed by isocitrate/methylisocitrate lyase: aceA (KSS97_18915); methylisocitrate lyase: prpB (KSS97_09490).
6. Succinate <=> Fumarate. Reaction R02164 (sdhA, KSS97_08610, sdhC, sdhD), as in step 8 of module M00009.
7. Fumarate <=> (S)-Malate. Reaction R01082 (KSS97_06825, KSS97_20840), as in step 9 of module M00009.
8. (S)-Malate <=> Oxaloacetate. Reaction R00361 (mqo), as in step 10 of module M00009.

[Deoxyribonucleotide biosynthesis, ADP/GDP/CDP/UDP => dATP/dGTP/dCTP/dUTP (module M00053, complete in this genome)]
1. ADP <=> dADP. dADP + Thioredoxin disulfide + H2O <=> Thioredoxin + ADP (R02017, EC 1.17.4.1). Catalysed by ribonucleoside-diphosphate reductase alpha chain: KSS97_07860; ribonucleoside-diphosphate reductase beta chain: KSS97_07650.
2. dADP <=> dATP. ATP + dADP <=> ADP + dATP (R01137, EC 2.7.4.6). Catalysed by nucleoside-diphosphate kinase: ndk (KSS97_23825).
3. New starting compound: GDP <=> dGDP. dGDP + Thioredoxin disulfide + H2O <=> GDP + Thioredoxin (R02019, EC 1.17.4.1). Catalysed by ribonucleoside-diphosphate reductase alpha chain: KSS97_07860; ribonucleoside-diphosphate reductase beta chain: KSS97_07650.
4. dGDP <=> dGTP. ATP + dGDP <=> ADP + dGTP (R01857, EC 2.7.4.6). Catalysed by nucleoside-diphosphate kinase: ndk.
5. New starting compound: CDP <=> dCDP. dCDP + Thioredoxin disulfide + H2O <=> Thioredoxin + CDP (R02024, EC 1.17.4.1). Catalysed by ribonucleoside-diphosphate reductase alpha chain: KSS97_07860; ribonucleoside-diphosphate reductase beta chain: KSS97_07650.
6. dCDP <=> dCTP. ATP + dCDP <=> ADP + dCTP (R02326, EC 2.7.4.6). Catalysed by nucleoside-diphosphate kinase: ndk.
7. New starting compound: UDP <=> dUDP. dUDP + Thioredoxin disulfide + H2O <=> Thioredoxin + UDP (R02018, EC 1.17.4.1). Catalysed by ribonucleoside-diphosphate reductase alpha chain: KSS97_07860; ribonucleoside-diphosphate reductase beta chain: KSS97_07650.
8. dUDP <=> dUTP. ATP + dUDP <=> ADP + dUTP (R02331, EC 2.7.4.6). Catalysed by nucleoside-diphosphate kinase: ndk.

[Gluconeogenesis, oxaloacetate => fructose-6P (module M00003, complete in this genome)]
1. Oxaloacetate <=> Phosphoenolpyruvate. ATP + Oxaloacetate <=> ADP + Phosphoenolpyruvate + CO2 (R00341, EC 4.1.1.49). Catalysed by phosphoenolpyruvate carboxykinase (ATP): KSS97_02390.
2. Phosphoenolpyruvate <=> 2-Phospho-D-glycerate. 2-Phospho-D-glycerate <=> Phosphoenolpyruvate + H2O (R00658, EC 4.2.1.11). Catalysed by enolase 1/2/3: eno (KSS97_23180).
3. 2-Phospho-D-glycerate <=> 3-Phospho-D-glycerate (R01518, EC 5.4.2.12). Catalysed by 2,3-bisphosphoglycerate-independent phosphoglycerate mutase: gpmI (KSS97_02790).
4. 3-Phospho-D-glycerate <=> 3-Phospho-D-glyceroyl phosphate. ATP + 3-Phospho-D-glycerate <=> ADP + 3-Phospho-D-glyceroyl phosphate (R01512, EC 2.7.2.3). Catalysed by phosphoglycerate kinase: KSS97_27050.
5. 3-Phospho-D-glyceroyl phosphate <=> D-Glyceraldehyde 3-phosphate. D-Glyceraldehyde 3-phosphate + Orthophosphate + NAD+ <=> 3-Phospho-D-glyceroyl phosphate + NADH + H+ (R01061, EC 1.2.1.12). Catalysed by glyceraldehyde 3-phosphate dehydrogenase (phosphorylating): KSS97_10105, gap (KSS97_22490).
6. D-Glyceraldehyde 3-phosphate <=> Glycerone phosphate (R01015, EC 5.3.1.1). Catalysed by triosephosphate isomerase (TIM): tpiA (KSS97_05080).
7. Glycerone phosphate + D-Glyceraldehyde 3-phosphate <=> D-Fructose 1,6-bisphosphate. D-Fructose 1,6-bisphosphate <=> Glycerone phosphate + D-Glyceraldehyde 3-phosphate (R01068, EC 4.1.2.13). Catalysed by fructose-bisphosphate aldolase, class II: fba (KSS97_27035).
8. D-Fructose 1,6-bisphosphate <=> D-Fructose 6-phosphate. D-Fructose 1,6-bisphosphate + H2O <=> D-Fructose 6-phosphate + Orthophosphate (R00762, EC 3.1.3.11). Catalysed by fructose-1,6-bisphosphatase I: KSS97_02880.

[Ubiquinone biosynthesis, O2-independent, prokaryotes, chorismate (+ polyprenyl-PP) => ubiquinol (module M00989, complete in this genome)]
1. Chorismate <=> 4-Hydroxybenzoate. Reaction R01302 (KSS97_00420), as in step 1 of module M00117.
2. 4-Hydroxybenzoate + all-trans-Polyprenyl diphosphate <=> 4-Hydroxy-3-polyprenylbenzoate. Reaction R05000 (ubiA), as in step 2 of module M00117.
3. 4-Hydroxy-3-polyprenylbenzoate <=> 2-Polyprenylphenol. Reaction R04985 (ubiD, ubiX), as in step 3 of module M00117.
4. 2-Polyprenylphenol <=> 2-Polyprenyl-6-hydroxyphenol. 2-Polyprenylphenol + Prephenate + Acceptor <=> 2-Polyprenyl-6-hydroxyphenol + Phenylpyruvate + CO2 + Reduced acceptor (R13439, EC 1.97.1.15). Catalysed by 2-(all-trans-polyprenyl)phenol 6-hydroxylase (prephenate) UbiU: KSS97_14510; 2-(all-trans-polyprenyl)phenol 6-hydroxylase (prephenate) UbiV: KSS97_14515.
5. 2-Polyprenyl-6-hydroxyphenol <=> 2-Polyprenyl-6-methoxyphenol. Reaction R08769 (ubiG), as in step 5 of module M00117.
6. 2-Polyprenyl-6-methoxyphenol <=> 2-Methoxy-6-all-trans-polyprenyl-1,4-benzoquinol. 2-Polyprenyl-6-methoxyphenol + Prephenate + Acceptor <=> 2-Methoxy-6-all-trans-polyprenyl-1,4-benzoquinol + Phenylpyruvate + CO2 + Reduced acceptor (R13440, EC 1.97.1.15). Catalysed by 2-(all-trans-polyprenyl)phenol 6-hydroxylase (prephenate) UbiU: KSS97_14510; 2-(all-trans-polyprenyl)phenol 6-hydroxylase (prephenate) UbiV: KSS97_14515.
7. 2-Methoxy-6-all-trans-polyprenyl-1,4-benzoquinol <=> 5-Methoxy-2-methyl-3-(all-trans-polyprenyl)benzene-1,4-diol. Reaction R09737 (ubiE), as in step 7 of module M00117.
8. 5-Methoxy-2-methyl-3-(all-trans-polyprenyl)benzene-1,4-diol <=> 3-Demethylubiquinol. 5-Methoxy-2-methyl-3-(all-trans-polyprenyl)benzene-1,4-diol + Prephenate + Acceptor <=> 3-Demethylubiquinol + Phenylpyruvate + CO2 + Reduced acceptor (R13441, EC 1.97.1.15). Catalysed by 2-(all-trans-polyprenyl)phenol 6-hydroxylase (prephenate) UbiU: KSS97_14510; 2-(all-trans-polyprenyl)phenol 6-hydroxylase (prephenate) UbiV: KSS97_14515.
9. 3-Demethylubiquinol <=> Ubiquinol. Reaction R12657 (ubiG), as in step 9 of module M00117.

[PreQ1 biosynthesis, GTP => 7-Aminomethyl-7-deazaguanine (module M00988, complete in this genome)]
1. GTP <=> Formamidopyrimidine nucleoside triphosphate. Reaction R00428 (folE, KSS97_00690), as in step 1 of module M00126.
2. Formamidopyrimidine nucleoside triphosphate <=> 2,5-Diaminopyrimidine nucleoside triphosphate. Reaction R05046 (folE, KSS97_00690), as in step 2 of module M00126.
3. 2,5-Diaminopyrimidine nucleoside triphosphate <=> 2,5-Diamino-6-(5'-triphosphoryl-3',4'-trihydroxy-2'-oxopentyl)-amino-4-oxopyrimidine. Reaction R05048 (folE, KSS97_00690), as in step 3 of module M00126.
4. 2,5-Diamino-6-(5'-triphosphoryl-3',4'-trihydroxy-2'-oxopentyl)-amino-4-oxopyrimidine <=> 7,8-Dihydroneopterin 3'-triphosphate. Reaction R04639 (folE, KSS97_00690), as in step 4 of module M00126.
5. 7,8-Dihydroneopterin 3'-triphosphate <=> 6-Carboxy-5,6,7,8-tetrahydropterin. 7,8-Dihydroneopterin 3'-triphosphate + H2O <=> 6-Carboxy-5,6,7,8-tetrahydropterin + Acetaldehyde + Triphosphate (R09959, EC 4.1.2.50). Catalysed by 6-pyruvoyltetrahydropterin/6-carboxytetrahydropterin synthase: queD (KSS97_19980).
6. 6-Carboxy-5,6,7,8-tetrahydropterin <=> 7-Carboxy-7-carbaguanine. 6-Carboxy-5,6,7,8-tetrahydropterin <=> 7-Carboxy-7-carbaguanine + Ammonia (R10002, EC 4.3.99.3). Catalysed by 7-carboxy-7-deazaguanine synthase: queE (KSS97_07095).
7. 7-Carboxy-7-carbaguanine <=> 7-Cyano-7-carbaguanine. 2 ATP + Ammonia + 7-Carboxy-7-carbaguanine <=> 2 AMP + 2 Diphosphate + 7-Cyano-7-carbaguanine (R09978, EC 6.3.4.20). Catalysed by 7-cyano-7-deazaguanine synthase: queC (KSS97_03255), queC (KSS97_07100).
8. 7-Cyano-7-carbaguanine <=> 7-Aminomethyl-7-carbaguanine. 7-Aminomethyl-7-carbaguanine + 2 NADP+ <=> 7-Cyano-7-carbaguanine + 2 NADPH + 2 H+ (R07605, EC 1.7.1.13). Catalysed by 7-cyano-7-deazaguanine reductase: queF (KSS97_10165).

[Shikimate pathway, phosphoenolpyruvate + erythrose-4P => chorismate (module M00022, complete in this genome)]
1. Phosphoenolpyruvate + D-Erythrose 4-phosphate <=> 2-Dehydro-3-deoxy-D-arabino-heptonate 7-phosphate. Phosphoenolpyruvate + D-Erythrose 4-phosphate + H2O <=> 2-Dehydro-3-deoxy-D-arabino-heptonate 7-phosphate + Orthophosphate (R01826, EC 2.5.1.54). Catalysed by 3-deoxy-7-phosphoheptulonate synthase: KSS97_18440, KSS97_20385, KSS97_20465.
2. 2-Dehydro-3-deoxy-D-arabino-heptonate 7-phosphate <=> 3-Dehydroquinate. 2-Dehydro-3-deoxy-D-arabino-heptonate 7-phosphate <=> 3-Dehydroquinate + Orthophosphate (R03083, EC 4.2.3.4). Catalysed by 3-dehydroquinate synthase: aroB (KSS97_03180).
3. 3-Dehydroquinate <=> 3-Dehydroshikimate. 3-Dehydroquinate <=> 3-Dehydroshikimate + H2O (R03084, EC 4.2.1.10). Catalysed by 3-dehydroquinate dehydratase II: aroQ (KSS97_04315), aroQ (KSS97_25130).
4. 3-Dehydroshikimate <=> Shikimate. Shikimate + NADP+ <=> 3-Dehydroshikimate + NADPH + H+ (R02413, EC 1.1.1.25). Catalysed by shikimate dehydrogenase: aroE (KSS97_01280), KSS97_10320.
5. Shikimate <=> Shikimate 3-phosphate. ATP + Shikimate <=> ADP + Shikimate 3-phosphate (R02412, EC 2.7.1.71). Catalysed by shikimate kinase: aroK (KSS97_03175).
6. Shikimate 3-phosphate <=> 5-O-(1-Carboxyvinyl)-3-phosphoshikimate. Phosphoenolpyruvate + Shikimate 3-phosphate <=> Orthophosphate + 5-O-(1-Carboxyvinyl)-3-phosphoshikimate (R03460, EC 2.5.1.19). Catalysed by cyclohexadieny/prephenate dehydrogenase / 3-phosphoshikimate 1-carboxyvinyltransferase: KSS97_20740.
7. 5-O-(1-Carboxyvinyl)-3-phosphoshikimate <=> Chorismate. 5-O-(1-Carboxyvinyl)-3-phosphoshikimate <=> Chorismate + Orthophosphate (R01714, EC 4.2.3.5). Catalysed by chorismate synthase: aroC (KSS97_08445).

[Pyridoxal phosphate biosynthesis, erythrose-4P => pyridoxal-P (module M00124, complete in this genome)]
1. D-Erythrose 4-phosphate <=> 4-Phospho-D-erythronate. D-Erythrose 4-phosphate + NAD+ + H2O <=> 4-Phospho-D-erythronate + NADH + H+ (R01825, EC 1.2.1.72). Catalysed by D-erythrose 4-phosphate dehydrogenase: epd (KSS97_27055).
2. 4-Phospho-D-erythronate <=> 2-Oxo-3-hydroxy-4-phosphobutanoate. 4-Phospho-D-erythronate + NAD+ <=> 2-Oxo-3-hydroxy-4-phosphobutanoate + NADH + H+ (R04210, EC 1.1.1.290). Catalysed by erythronate-4-phosphate dehydrogenase: pdxB (KSS97_10000).
3. 2-Oxo-3-hydroxy-4-phosphobutanoate <=> O-Phospho-4-hydroxy-L-threonine. O-Phospho-4-hydroxy-L-threonine + 2-Oxoglutarate <=> 2-Oxo-3-hydroxy-4-phosphobutanoate + L-Glutamate (R05085, EC 2.6.1.52). Catalysed by phosphoserine aminotransferase: serC (KSS97_20755).
4. O-Phospho-4-hydroxy-L-threonine <=> 2-Amino-3-oxo-4-phosphonooxybutyrate. O-Phospho-4-hydroxy-L-threonine + NAD+ <=> 2-Amino-3-oxo-4-phosphonooxybutyrate + NADH + H+ (R05681, EC 1.1.1.262). Catalysed by 4-hydroxythreonine-4-phosphate dehydrogenase: pdxA (KSS97_26420).
5. 2-Amino-3-oxo-4-phosphonooxybutyrate <=> 3-Amino-2-oxopropyl phosphate. 2-Amino-3-oxo-4-phosphonooxybutyrate <=> 3-Amino-2-oxopropyl phosphate + CO2 (R07406, EC 1.1.1.262). Catalysed by 4-hydroxythreonine-4-phosphate dehydrogenase: pdxA.
6. 3-Amino-2-oxopropyl phosphate <=> Pyridoxine phosphate. 3-Amino-2-oxopropyl phosphate + 1-Deoxy-D-xylulose 5-phosphate <=> Pyridoxine phosphate + Orthophosphate + 2 H2O (R05838, EC 2.6.99.2). Catalysed by pyridoxine 5-phosphate synthase: pdxJ (KSS97_06490).
7. Pyridoxine phosphate <=> Pyridoxal phosphate. Pyridoxine phosphate + Oxygen <=> Hydrogen peroxide + Pyridoxal phosphate (R00278, EC 1.4.3.5). Catalysed by pyridoxamine 5'-phosphate oxidase: pdxH (KSS97_14495), pdxH (KSS97_22660).

[Betaine degradation, bacteria, betaine => pyruvate (module M00975, complete in this genome)]
1. Betaine <=> N,N-Dimethylglycine. Betaine + NADH + H+ + Oxygen <=> N,N-Dimethylglycine + NAD+ + Formaldehyde + H2O (R13016, EC 1.14.13.251). Catalysed by glycine betaine monooxygenase A: KSS97_19175, gbcA (KSS97_26815); glycine betaine monooxygenase B: KSS97_19180, gbcB (KSS97_26810).
2. N,N-Dimethylglycine <=> Sarcosine. N,N-Dimethylglycine + 2 Oxidized ferredoxin + H2O <=> Sarcosine + Formaldehyde + 2 Reduced ferredoxin + 2 H+ (R13028, EC 1.5.7.3). Catalysed by N,N-dimethylglycine/sarcosine dehydrogenase: dgcA (KSS97_26850); N,N-dimethylglycine/sarcosine dehydrogenase ferredoxin subunit: dgcB (KSS97_26845); N,N-dimethylglycine/sarcosine catabolism electron transfer flavoprotein subunit alpha: KSS97_26840; N,N-dimethylglycine/sarcosine catabolism electron transfer flavoprotein subunit beta: KSS97_26835.
3. Sarcosine <=> Glycine. Sarcosine + H2O + Oxygen <=> Glycine + Formaldehyde + Hydrogen peroxide (R00610, EC 1.5.3.1). Catalysed by sarcosine oxidase, subunit alpha: KSS97_26780; sarcosine oxidase, subunit beta: KSS97_26790; sarcosine oxidase, subunit delta: KSS97_26785; sarcosine oxidase, subunit gamma: KSS97_26775. Alternatively: Sarcosine + Tetrahydrofolate + Oxygen <=> Glycine + 5,10-Methylenetetrahydrofolate + Hydrogen peroxide (R12967, EC 1.5.3.24). Catalysed by sarcosine oxidase, subunit alpha: KSS97_26780; sarcosine oxidase, subunit beta: KSS97_26790; sarcosine oxidase, subunit delta: KSS97_26785; sarcosine oxidase, subunit gamma: KSS97_26775. Alternatively: Sarcosine + 2 Oxidized ferredoxin + H2O <=> Glycine + Formaldehyde + 2 Reduced ferredoxin + 2 H+ (R13029, EC 1.5.7.3). Catalysed by N,N-dimethylglycine/sarcosine dehydrogenase: dgcA; N,N-dimethylglycine/sarcosine dehydrogenase ferredoxin subunit: dgcB; N,N-dimethylglycine/sarcosine catabolism electron transfer flavoprotein subunit alpha: KSS97_26840; N,N-dimethylglycine/sarcosine catabolism electron transfer flavoprotein subunit beta: KSS97_26835.
4. Glycine <=> L-Serine. 5,10-Methylenetetrahydrofolate + Glycine + H2O <=> Tetrahydrofolate + L-Serine (R00945, EC 2.1.2.1). Catalysed by glycine hydroxymethyltransferase: KSS97_25015, KSS97_26795.
5. L-Serine <=> Pyruvate. L-Serine <=> Pyruvate + Ammonia (R00220, EC 4.3.1.17, 4.3.1.19). Catalysed by L-serine dehydratase: KSS97_07160, KSS97_26925; threonine dehydratase: ilvA (KSS97_02200), eutB (KSS97_05920), ilvA (KSS97_13535), KSS97_16605.

[UDP-MurNAc biosynthesis, Fru-6P => UDP-MurNAc (module M00995, complete in this genome)]
1. D-Fructose 6-phosphate <=> D-Glucosamine 6-phosphate. L-Glutamine + D-Fructose 6-phosphate <=> L-Glutamate + D-Glucosamine 6-phosphate (R00768, EC 2.6.1.16). Catalysed by glutamine---fructose-6-phosphate transaminase (isomerizing): glmS (KSS97_00855), KSS97_06520.
2. D-Glucosamine 6-phosphate <=> alpha-D-Glucosamine 1-phosphate. alpha-D-Glucosamine 1-phosphate <=> D-Glucosamine 6-phosphate (R02060, EC 5.4.2.10). Catalysed by phosphoglucosamine mutase: glmM (KSS97_05075).
3. alpha-D-Glucosamine 1-phosphate <=> N-Acetyl-alpha-D-glucosamine 1-phosphate. Acetyl-CoA + alpha-D-Glucosamine 1-phosphate <=> CoA + N-Acetyl-alpha-D-glucosamine 1-phosphate (R05332, EC 2.3.1.157). Catalysed by bifunctional UDP-N-acetylglucosamine pyrophosphorylase / glucosamine-1-phosphate N-acetyltransferase: glmU (KSS97_00865).
4. N-Acetyl-alpha-D-glucosamine 1-phosphate <=> UDP-N-acetyl-alpha-D-glucosamine. UTP + N-Acetyl-alpha-D-glucosamine 1-phosphate <=> Diphosphate + UDP-N-acetyl-alpha-D-glucosamine (R00416, EC 2.7.7.23). Catalysed by bifunctional UDP-N-acetylglucosamine pyrophosphorylase / glucosamine-1-phosphate N-acetyltransferase: glmU.
5. UDP-N-acetyl-alpha-D-glucosamine <=> UDP-N-acetyl-3-(1-carboxyvinyl)-D-glucosamine. Phosphoenolpyruvate + UDP-N-acetyl-alpha-D-glucosamine <=> UDP-N-acetyl-3-(1-carboxyvinyl)-D-glucosamine + Orthophosphate (R00660, EC 2.5.1.7). Catalysed by UDP-N-acetylglucosamine 1-carboxyvinyltransferase: murA (KSS97_05530).
6. UDP-N-acetyl-3-(1-carboxyvinyl)-D-glucosamine <=> UDP-N-acetylmuramate. UDP-N-acetylmuramate + NAD+ <=> UDP-N-acetyl-3-(1-carboxyvinyl)-D-glucosamine + NADH + H+ (R03191, EC 1.3.1.98). Catalysed by UDP-N-acetylmuramate dehydrogenase: murB (KSS97_08965). Alternatively: UDP-N-acetylmuramate + NADP+ <=> UDP-N-acetyl-3-(1-carboxyvinyl)-D-glucosamine + NADPH + H+ (R03192, EC 1.3.1.98). Catalysed by UDP-N-acetylmuramate dehydrogenase: murB.

[Tryptophan biosynthesis, chorismate => tryptophan (module M00023, complete in this genome)]
1. Chorismate <=> Anthranilate. Chorismate + Ammonia <=> Anthranilate + Pyruvate + H2O (R00985, EC 4.1.3.27). Catalysed by anthranilate synthase component I: trpE (KSS97_26340); anthranilate synthase component II: KSS97_26335. Alternatively: Chorismate + L-Glutamine <=> Anthranilate + Pyruvate + L-Glutamate (R00986, EC 4.1.3.27). Catalysed by anthranilate synthase component I: trpE; anthranilate synthase component II: KSS97_26335.
2. Anthranilate <=> N-(5-Phospho-D-ribosyl)anthranilate. N-(5-Phospho-D-ribosyl)anthranilate + Diphosphate <=> Anthranilate + 5-Phospho-alpha-D-ribose 1-diphosphate (R01073, EC 2.4.2.18). Catalysed by anthranilate phosphoribosyltransferase: trpD (KSS97_26330).
3. N-(5-Phospho-D-ribosyl)anthranilate <=> 1-(2-Carboxyphenylamino)-1-deoxy-D-ribulose 5-phosphate (R03509, EC 5.3.1.24). Catalysed by phosphoribosylanthranilate isomerase: KSS97_19805.
4. 1-(2-Carboxyphenylamino)-1-deoxy-D-ribulose 5-phosphate <=> Indoleglycerol phosphate. 1-(2-Carboxyphenylamino)-1-deoxy-D-ribulose 5-phosphate <=> Indoleglycerol phosphate + CO2 + H2O (R03508, EC 4.1.1.48). Catalysed by indole-3-glycerol phosphate synthase: trpC (KSS97_26325).
5. Indoleglycerol phosphate <=> L-Tryptophan. L-Serine + Indoleglycerol phosphate <=> L-Tryptophan + D-Glyceraldehyde 3-phosphate + H2O (R02722, EC 4.2.1.20). Catalysed by tryptophan synthase alpha chain: trpA (KSS97_01630); tryptophan synthase beta chain: trpB (KSS97_01625).

[Ornithine biosynthesis, glutamate => ornithine (module M00028, complete in this genome)]
1. L-Glutamate <=> N-Acetyl-L-glutamate. Acetyl-CoA + L-Glutamate <=> CoA + N-Acetyl-L-glutamate (R00259, EC 2.3.1.1). Catalysed by glutamate N-acetyltransferase / amino-acid N-acetyltransferase: argJ (KSS97_06965); amino-acid N-acetyltransferase: argA (KSS97_27850).
2. N-Acetyl-L-glutamate <=> N-Acetyl-L-glutamate 5-phosphate. ATP + N-Acetyl-L-glutamate <=> ADP + N-Acetyl-L-glutamate 5-phosphate (R02649, EC 2.7.2.8). Catalysed by acetylglutamate kinase: argB (KSS97_00140).
3. N-Acetyl-L-glutamate 5-phosphate <=> N-Acetyl-L-glutamate 5-semialdehyde. N-Acetyl-L-glutamate 5-semialdehyde + Orthophosphate + NADP+ <=> N-Acetyl-L-glutamate 5-phosphate + NADPH + H+ (R03443, EC 1.2.1.38). Catalysed by N-acetyl-gamma-glutamyl-phosphate reductase: argC (KSS97_26270).
4. N-Acetyl-L-glutamate 5-semialdehyde <=> N-Acetylornithine. N-Acetylornithine + 2-Oxoglutarate <=> N-Acetyl-L-glutamate 5-semialdehyde + L-Glutamate (R02283, EC 2.6.1.11). Catalysed by acetylornithine/N-succinyldiaminopimelate aminotransferase: KSS97_05885.
5. N-Acetylornithine <=> L-Ornithine. N-Acetylornithine + H2O <=> Acetate + L-Ornithine (R00669, EC 3.5.1.16). Catalysed by acetylornithine deacetylase: argE (KSS97_14745), argE (KSS97_15900), argE (KSS97_27855). Alternatively: N-Acetylornithine + L-Glutamate <=> L-Ornithine + N-Acetyl-L-glutamate (R02282, EC 2.3.1.35). Catalysed by glutamate N-acetyltransferase / amino-acid N-acetyltransferase: argJ.

[Pyrimidine degradation, uracil => beta-alanine, thymine => 3-aminoisobutanoate (module M00046, complete in this genome)]
1. Uracil <=> 5,6-Dihydrouracil. 5,6-Dihydrouracil + NAD+ <=> Uracil + NADH + H+ (R00977, EC 1.3.1.1). Catalysed by dihydropyrimidine dehydrogenase (NAD+) subunit PreT: KSS97_11910; dihydropyrimidine dehydrogenase (NAD+) subunit PreA: preA (KSS97_11905).
2. 5,6-Dihydrouracil <=> 3-Ureidopropionate. 5,6-Dihydrouracil + H2O <=> 3-Ureidopropionate (R02269, EC 3.5.2.2). Catalysed by dihydropyrimidinase: hydA (KSS97_11915).
3. 3-Ureidopropionate <=> beta-Alanine. 3-Ureidopropionate + H2O <=> beta-Alanine + CO2 + Ammonia (R00905, EC 3.5.1.6). Catalysed by beta-ureidopropionase / N-carbamoyl-L-amino-acid hydrolase: KSS97_11925.
4. New starting compound: Thymine <=> (R)-5,6-Dihydrothymine. (R)-5,6-Dihydrothymine + NAD+ <=> Thymine + NADH + H+ (R11026, EC 1.3.1.1). Catalysed by dihydropyrimidine dehydrogenase (NAD+) subunit PreT: KSS97_11910; dihydropyrimidine dehydrogenase (NAD+) subunit PreA: preA.
5. (R)-5,6-Dihydrothymine <=> (R)-3-Ureidoisobutyrate. (R)-5,6-Dihydrothymine + H2O <=> (R)-3-Ureidoisobutyrate (R03055, EC 3.5.2.2). Catalysed by dihydropyrimidinase: hydA.
6. (R)-3-Ureidoisobutyrate <=> (R)-3-Amino-2-methylpropanoate. (R)-3-Ureidoisobutyrate + H2O <=> (R)-3-Amino-2-methylpropanoate + CO2 + Ammonia (R04666, EC 3.5.1.6). Catalysed by beta-ureidopropionase / N-carbamoyl-L-amino-acid hydrolase: KSS97_11925.

[Pyrimidine deoxyribonucleotide biosynthesis, UDP => dTTP (module M00938, complete in this genome)]
1. UDP <=> dUDP. Reaction R02018 (KSS97_07860, KSS97_07650), as in step 7 of module M00053.
2. dUDP <=> dUTP. Reaction R02331 (ndk), as in step 8 of module M00053.
3. dUTP <=> dUMP. dUTP + H2O <=> dUMP + Diphosphate (R02100, EC 3.6.1.23). Catalysed by dUTP diphosphatase: dut (KSS97_00130).
4. dUMP <=> dTMP. dUMP + 5,10-Methylenetetrahydrofolate <=> Dihydrofolate + dTMP (R02101, EC 2.1.1.45). Catalysed by thymidylate synthase: KSS97_02150.
5. dTMP <=> dTDP. ATP + dTMP <=> ADP + dTDP (R02094, EC 2.7.4.9). Catalysed by dTMP kinase: tmk (KSS97_09070).
6. dTDP <=> dTTP. ATP + dTDP <=> ADP + dTTP (R02093, EC 2.7.4.6). Catalysed by nucleoside-diphosphate kinase: ndk.

[Adenine ribonucleotide degradation, AMP => Urate (module M00958, complete in this genome)]
1. AMP <=> IMP. Reaction R00181. No gene is listed for this step.
2. IMP <=> Inosine. IMP + H2O <=> Inosine + Orthophosphate (R01126, EC 3.1.3.5, 3.1.3.-). Catalysed by 5'-nucleotidase: KSS97_20455; 5'/3'-nucleotidase: surE (KSS97_23140); GMP/IMP 5'-nucleotidase: yrfG (KSS97_02450).
3. From the substrate of step 1: AMP <=> Adenosine. AMP + H2O <=> Adenosine + Orthophosphate (R00183, EC 3.1.3.5). Catalysed by 5'-nucleotidase: KSS97_20455; 5'/3'-nucleotidase: surE.
4. Adenosine <=> Inosine. Adenosine + H2O <=> Inosine + Ammonia (R01560, EC 3.5.4.4). Catalysed by purine-nucleoside/S-methyl-5'-thioadenosine phosphorylase / adenosine deaminase: pgeF.
5. Inosine <=> Hypoxanthine. Inosine + Orthophosphate <=> Hypoxanthine + alpha-D-Ribose 1-phosphate (R01863, EC 2.4.2.1). Catalysed by purine-nucleoside/S-methyl-5'-thioadenosine phosphorylase / adenosine deaminase: pgeF; purine/pyrimidine-nucleoside phosphorylase: KSS97_20205.
6. Hypoxanthine <=> Xanthine. Hypoxanthine + NAD+ + H2O <=> Xanthine + NADH + H+ (R01768, EC 1.17.1.4). Catalysed by xanthine dehydrogenase YagR molybdenum-binding subunit: KSS97_25095; xanthine dehydrogenase YagS FAD-binding subunit: KSS97_25100; xanthine dehydrogenase small subunit: xdhA (KSS97_09790); xanthine dehydrogenase large subunit: xdhB (KSS97_09785); xanthine dehydrogenase YagT iron-sulfur-binding subunit: KSS97_25105.
7. Xanthine <=> Urate. Xanthine + NAD+ + H2O <=> Urate + NADH + H+ (R02103, EC 1.17.1.4). Catalysed by xanthine dehydrogenase YagR molybdenum-binding subunit: KSS97_25095; xanthine dehydrogenase YagS FAD-binding subunit: KSS97_25100; xanthine dehydrogenase small subunit: xdhA; xanthine dehydrogenase large subunit: xdhB; xanthine dehydrogenase YagT iron-sulfur-binding subunit: KSS97_25105.
